A KEGG organism pathway
Organism: Stenotrophomonas maltophilia D457 (Prokaryotes > Bacteria > other Gammaproteobacteria > Stenotrophomonas)
The steps and any description are KEGG's general ones. This genome's genes are matched to them by orthology.

## Reaction sequence 1
1. Phosphatidate => CDP-diacylglycerol. CTP + Phosphatidate <=> Diphosphate + CDP-diacylglycerol (R01799, EC 2.7.7.41). Catalysed by phosphatidate cytidylyltransferase: cdsA (SMD_1332), cdsA2 (SMD_3841).
2. CDP-diacylglycerol => Phosphatidylserine. CDP-diacylglycerol + L-Serine <=> CMP + Phosphatidylserine (R01800, EC 2.7.8.8). Catalysed by CDP-diacylglycerol---serine O-phosphatidyltransferase: pssA2 (SMD_2607), pssA (SMD_0562).
3. Phosphatidylserine => Phosphatidylethanolamine. Phosphatidylserine <=> Phosphatidylethanolamine + CO2 (R02055, EC 4.1.1.65). Catalysed by phosphatidylserine decarboxylase: psd (SMD_3008).

## Further reactions
  1,2-Diacyl-sn-glycerol => Phosphatidate. ATP + 1,2-Diacyl-sn-glycerol <=> ADP + Phosphatidate (R02240, EC 2.7.1.107). Catalysed by diacylglycerol kinase (ATP): dgkA (SMD_0687), dgk (SMD_2456).
  Phosphatidylcholine => Choline phosphate + 1,2-Diacyl-sn-glycerol. Phosphatidylcholine + H2O <=> 1,2-Diacyl-sn-glycerol + Choline phosphate (R01312, EC 3.1.4.3). Catalysed by phospholipase C: plcC (SMD_1690).
  Phosphatidylcholine => 1-Acyl-sn-glycero-3-phosphocholine. Phosphatidylcholine + H2O <=> 1-Acyl-sn-glycero-3-phosphocholine + Fatty acid (R01315, EC 3.1.1.4). Catalysed by phospholipase A1/A2: SMD_2796.
  Phosphatidylcholine => 2-Acyl-sn-glycero-3-phosphocholine. Phosphatidylcholine + H2O <=> 2-Acyl-sn-glycero-3-phosphocholine + Fatty acid (R01316, EC 3.1.1.32). Catalysed by phospholipase A1/A2: SMD_2796.
  sn-Glycero-3-phosphocholine => sn-Glycerol 3-phosphate + Choline. sn-Glycero-3-phosphocholine + H2O <=> Choline + sn-Glycerol 3-phosphate (R01030, EC 3.1.4.46). Catalysed by glycerophosphoryl diester phosphodiesterase: glpQ (SMD_4234).
  sn-Glycerol 3-phosphate <=> Glycerone phosphate. sn-Glycerol 3-phosphate + NAD+ <=> Glycerone phosphate + NADH + H+ (R00842, EC 1.1.1.94). Catalysed by glycerol-3-phosphate dehydrogenase (NAD(P)+): gpsA (SMD_0126).
  sn-Glycerol 3-phosphate <=> Glycerone phosphate. sn-Glycerol 3-phosphate + NADP+ <=> Glycerone phosphate + NADPH + H+ (R00844, EC 1.1.1.94). Catalysed by glycerol-3-phosphate dehydrogenase (NAD(P)+): gpsA.
  sn-Glycerol 3-phosphate <=> Glycerone phosphate. sn-Glycerol 3-phosphate + FAD <=> Glycerone phosphate + FADH2 (R00848, EC 1.1.5.3). Catalysed by glycerol-3-phosphate dehydrogenase: glpD (SMD_3712).
  sn-Glycerol 3-phosphate => 1-Acyl-sn-glycerol 3-phosphate. sn-Glycerol 3-phosphate + Acyl-CoA <=> 1-Acyl-sn-glycerol 3-phosphate + CoA (R00851, EC 2.3.1.15). Catalysed by glycerol-3-phosphate O-acyltransferase: plsB (SMD_0057).
  Phosphatidylserine => 2-Acyl-sn-glycero-3-phosphoserine. Phosphatidylserine + H2O <=> 2-Acyl-sn-glycero-3-phosphoserine + Fatty acid (R04034, EC 3.1.1.32). Catalysed by phospholipase A1/A2: SMD_2796.
  Phosphatidylethanolamine => Ethanolamine phosphate + 1,2-Diacyl-sn-glycerol. Phosphatidylethanolamine + H2O <=> 1,2-Diacyl-sn-glycerol + Ethanolamine phosphate (R02052, EC 3.1.4.3). Catalysed by phospholipase C: plcC.
  Phosphatidylethanolamine => 1-Acyl-sn-glycero-3-phosphoethanolamine. Phosphatidylethanolamine + H2O <=> 1-Acyl-sn-glycero-3-phosphoethanolamine + Fatty acid (R02053, EC 3.1.1.4). Catalysed by phospholipase A1/A2: SMD_2796.
  sn-Glycero-3-phosphoethanolamine => Ethanolamine + sn-Glycerol 3-phosphate. sn-Glycero-3-phosphoethanolamine + H2O <=> Ethanolamine + sn-Glycerol 3-phosphate (R01470, EC 3.1.4.46). Catalysed by glycerophosphoryl diester phosphodiesterase: glpQ.
  Phosphatidylethanolamine => 2-Acyl-sn-glycero-3-phosphoethanolamine. Phosphatidylethanolamine + H2O <=> 2-Acyl-sn-glycero-3-phosphoethanolamine + Fatty acid (R02054, EC 3.1.1.32). Catalysed by phospholipase A1/A2: SMD_2796.
  CDP-diacylglycerol => Phosphatidate. CDP-diacylglycerol + H2O <=> CMP + Phosphatidate (R01797, EC 3.6.1.26). Catalysed by CDP-diacylglycerol pyrophosphatase: cdh (SMD_2539).
  CDP-diacylglycerol => Phosphatidylglycerophosphate. CDP-diacylglycerol + sn-Glycerol 3-phosphate <=> CMP + Phosphatidylglycerophosphate (R01801, EC 2.7.8.5). Catalysed by CDP-diacylglycerol---glycerol-3-phosphate 3-phosphatidyltransferase: pgsA (SMD_1472).
  Phosphatidylglycerophosphate => Phosphatidylglycerol. Phosphatidylglycerophosphate + H2O <=> Phosphatidylglycerol + Orthophosphate (R02029, EC 3.1.3.27). Catalysed by phosphatidylglycerophosphatase C: SMD_3902.
  Phosphatidylglycerol => 1,2-Diacyl-sn-glycerol + 1,2-Diacyl-sn-glycerol. Phosphatidylglycerol + H2O <=> 1,2-Diacyl-sn-glycerol + sn-Glycerol 3-phosphate (R02027, EC 3.1.4.3). Catalysed by phospholipase C: plcC.
  Phosphatidylglycerol => Cardiolipin. 2 Phosphatidylglycerol <=> Cardiolipin + Glycerol (R07390, EC 2.7.8.-). Catalysed by cardiolipin synthase A/B: cls (SMD_0012), cls2 (SMD_4129).
  Phosphatidylglycerol => Cardiolipin. Phosphatidylglycerol + Phosphatidylethanolamine <=> Cardiolipin + Ethanolamine (R11062, EC 2.7.8.-). Catalysed by cardiolipin synthase C: SMD_3102.

This pathway is Glycerophospholipid metabolism - Stenotrophomonas maltophilia D457.
KEGG pathway smz00564
Class: Metabolism > Lipid metabolism

## Modules complete in this genome
  Phosphatidylethanolamine (PE) biosynthesis, PA => PS => PE (M00093)
